Gut microbiome atlas model msp_1444: Phenylalanine, tyrosine and tryptophan biosynthesis
Organism: Ruminococcaceae bacterium D5 (metagenomic species pangenome msp_1444)
10 reactions.
The model file names no subsystems; reactions are grouped by the subsystem or pathway that their identifiers have in BiGG, VMH, KEGG or MetaCyc, so a group may be only a fragment of its pathway.

1. L-Arogenate hydro-lyase (decarboxylating) (rxn00490), EC 4.2.1.51, 4.2.1.91
   H+ + Pretyrosine -> H2O + CO2 + L-Phenylalanine  (cytosol)

2. Phosphoenolpyruvate:D-erythrose-4-phosphate (rxn01332), EC 2.5.1.54, 4.1.2.15
   H2O + Phosphoenolpyruvate + D-Erythrose4-phosphate -> Phosphate + H+ + DAHP  (cytosol)

3. 2-Dehydro-3-deoxy-D-arabino-heptonate 7-phosphate phosphate-lyase (rxn02212), EC 4.2.3.4, 4.6.1.3
   DAHP -> Phosphate + H+ + 5-Dehydroquinate  (cytosol)

4. 3-Dehydroquinate hydro-lyase (rxn02213), EC 4.2.1.10
   5-Dehydroquinate -> H2O + 3-Dehydroshikimate  (cytosol)

5. Shikimate:NADP+ 5-oxidoreductase (rxn01740), EC 1.1.1.25, 1.1.1.282
   NADP + Shikimate <-> NADPH + H+ + 3-Dehydroshikimate  (cytosol)

6. ATP:shikimate 3-phosphotransferase (rxn01739), EC 2.7.1.71
   ATP + Shikimate -> ADP + 3-phosphoshikimate  (cytosol)

7. Phosphoenolpyruvate:3-phosphoshikimate (rxn02476), EC 2.5.1.19
   Phosphoenolpyruvate + 3-phosphoshikimate <-> Phosphate + H+ + 5-O--1-Carboxyvinyl-3-phosphoshikimate  (cytosol)

8. 5-O-(1-Carboxyvinyl)-3-phosphoshikimate phosphate-lyase (rxn01255), EC 4.2.3.5
   5-O--1-Carboxyvinyl-3-phosphoshikimate -> Phosphate + H+ + Chorismate  (cytosol)

9. Chorismate pyruvatemutase (rxn01256), EC 5.4.99.5
   Chorismate -> Prephenate  (cytosol)

10. Prephenate hydro-lyase (decarboxylating) (rxn01000), EC 4.2.1.51, 4.2.1.91
   H+ + Prephenate -> H2O + CO2 + Phenylpyruvate  (cytosol)